Peptide metabolism in Helicobacter pylori CCHI 33
Subsystem of AGORA2 Helicobacter pylori CCHI 33, a genome-scale metabolic model of Helicobacter pylori CCHI 33, version 2.01. It holds 18 reactions and 3 genes.
Reactions are grouped by the subsystem they have in other AGORA2 strains.

1. Hydrolysis of L-alanyl-L-aspartate (ALAASP1c), EC 3.4.11.23
   L-alanyl-L-aspartate + H2O <=> L-alanine + L-aspartate  (cytoplasm)
   Genes: A608_RS09205 or WP_001018167.1 or A608_RS05975
   MetaNetX MNXR63966

2. Hydrolysis of L-alanyl-L-glutamine (ALAGLN1c), EC 3.4.11.23
   L-alanyl-L-glutamine + H2O <=> L-alanine + L-glutamine  (cytoplasm)
   Genes: A608_RS09205 or WP_001018167.1 or A608_RS05975
   MetaNetX MNXR63967

3. Hydrolysis of L-alanyl-L-glutamate (ALAGLU1c), EC 3.4.11.23
   L-alanyl-L-glutamate + H2O <=> L-alanine + L-glutamate  (cytoplasm)
   Genes: A608_RS09205 or WP_001018167.1 or A608_RS05975
   MetaNetX MNXR46338

4. Hydrolysis of L-alanylglycine (ALAGLY1c), EC 3.4.11.23
   L-alanylglycine + H2O <=> L-alanine + Glycine  (cytoplasm)
   Genes: A608_RS09205 or WP_001018167.1 or A608_RS05975
   MetaNetX MNXR63968

5. Hydrolysis of L-alanyl-L-histidine (ALAHIS1c), EC 3.4.11.23
   L-alanyl-L-histidine + H2O <=> L-alanine + L-histidine  (cytoplasm)
   Genes: WP_001018167.1 or A608_RS09205 or A608_RS05975
   MetaNetX MNXR63969

6. Hydrolysis of L-alanyl-L-leucine (ALALEU1c), EC 3.4.11.23
   L-alanyl-L-leucine + H2O <=> L-alanine + L-leucine  (cytoplasm)
   Genes: A608_RS09205 or WP_001018167.1 or A608_RS05975
   MetaNetX MNXR14387

7. Hydrolysis of L-alanyl-L-threonine (ALATHR1c), EC 3.4.11.23
   L-alanyl-L-threonine + H2O <=> L-alanine + L-threonine  (cytoplasm)
   Genes: WP_001018167.1 or A608_RS09205 or A608_RS05975
   MetaNetX MNXR80879

8. Hydrolysis of L-methionyl-L-alanine (METALA1c), EC 3.4.11.23
   H2O + L-methionyl-L-alanine <=> L-alanine + L-methionine  (cytoplasm)
   Genes: A608_RS09205 or WP_001018167.1 or A608_RS05975
   MetaNetX MNXR80876

9. Hydrolysis of Glycyl-L-methionine (GLYMET1c), EC 3.4.11.23
   Glycyl-L-methionine + H2O <=> Glycine + L-methionine  (cytoplasm)
   Genes: WP_001018167.1 or A608_RS09205 or A608_RS05975
   MetaNetX MNXR63965

10. Hydrolysis of Glycyl-L-asparagine (GLYASN1c), EC 3.4.11.23
   Glycyl-L-asparagine + H2O <=> L-asparagine + Glycine  (cytoplasm)
   Genes: A608_RS09205 or WP_001018167.1 or A608_RS05975
   MetaNetX MNXR63971

11. Hydrolysis of Glycyl-L-aspartate (GLYASP1c), EC 3.4.11.23
   Glycyl-L-aspartate + H2O <=> L-aspartate + Glycine  (cytoplasm)
   Genes: WP_001018167.1 or A608_RS09205 or A608_RS05975
   MetaNetX MNXR63975

12. Hydrolysis of Glycyl-L-glutamine (GLYGLN1c), EC 3.4.11.23
   Glycyl-L-glutamine + H2O <=> L-glutamine + Glycine  (cytoplasm)
   Genes: A608_RS09205 or WP_001018167.1 or A608_RS05975
   MetaNetX MNXR63972

13. Hydrolysis of Glycyl-L-glutamate (GLYGLU1c), EC 3.4.11.23
   Glycyl-L-glutamate + H2O <=> L-glutamate + Glycine  (cytoplasm)
   Genes: A608_RS09205 or WP_001018167.1 or A608_RS05975
   MetaNetX MNXR63973

14. Hydrolysis of Glycylleucine (GLYLEUHYDROc), EC 3.4.11.2
   Glycylleucine + H2O <=> Glycine + L-leucine  (cytoplasm)
   Genes: A608_RS09205 or WP_001018167.1 or A608_RS05975
   MetaNetX MNXR100349

15. Hydrolysis of Glycylphenylalanine (GLYPHEHYc), EC 3.4.11.2
   Glycylphenylalanine + H2O <=> Glycine + L-phenylalanine  (cytoplasm)
   Genes: A608_RS09205 or WP_001018167.1 or A608_RS05975
   MetaNetX MNXR100357

16. Hydrolysis of Prolylglycine (GLYPROPRO1c), EC 3.4.13.18
   Glycylproline + H2O <=> Glycine + L-proline  (cytoplasm)
   Genes: A608_RS09205 or WP_001018167.1 or A608_RS05975
   MetaNetX MNXR100360

17. Hydrolysis of Glycyl-L-tyrosine (GLYTYR1c), EC 3.4.11.23
   Glycyl-L-tyrosine + H2O <=> Glycine + L-tyrosine  (cytoplasm)
   Genes: WP_001018167.1 or A608_RS09205 or A608_RS05975
   MetaNetX MNXR29607

18. Gly-Cys aminopeptidase (AMPTASEGC)
   Gly-Cys + H2O => L-cysteine + Glycine  (cytoplasm)
   Genes: WP_001018167.1 or A608_RS09205 or A608_RS05975
   MetaNetX MNXR29604

Genes: A608_RS09205, WP_001018167.1, A608_RS05975